AGORA2 Bacillus cereus m1550: Glutathione metabolism
Organism: Bacillus cereus m1550
9 reactions and 15 genes.

reaction | equation | compartment | EC | gene rule | PMID
AMPTASECG: Alanyl Aminopeptidase (Cys-Gly) | L-cysteinylglycine + Water -> L-cysteine + Glycine | cytosol | 3.4.11.1, 3.4.11.2, 3.4.11.23, 3.4.13.-, 3.4.13.18 | (BCERE0011_RS25775 or BCERE0011_RS00625 or WP_000022486.1 or BCERE0011_RS07440) or BCERE0011_RS23735 or (BCERE0011_RS20130 or BCERE0011_RS18280) or BCERE0011_RS11550 | -
GLUCYS: Gamma-Glutamylcysteine Synthetase | ATP + L-cysteine + L-glutamate -> ADP + gamma-L-Glutamyl-L-cysteine + proton + hydrogenphosphate | cytosol | 6.3.2.2 | - | -
GTHS: Glutathione Synthetase | ATP + gamma-L-Glutamyl-L-cysteine + Glycine -> ADP + Reduced glutathione + proton + hydrogenphosphate | cytosol | 6.3.2.3 | - | -
GLTNOR: glutathione:NADP+ oxidoreductase (CoA-acylating) | Coenzyme A + Reduced glutathione + Nicotinamide adenine dinucleotide phosphate <-> CoA-glutathione + Nicotinamide adenine dinucleotide phosphate - reduced | cytosol | - | BCERE0011_RS03660 or WP_000087587.1 | -
GOR: Glutathione: 15-HPETE oxidoreductase | 15(S)-HPETE(1-) + 2 Reduced glutathione <-> Oxidized glutathione + Water + (15S)-15-Hydroxy-5,8,11-cis-13-trans-eicosatetraenoate | cytosol | - | WP_000219434.1 | -
GTHP: Glutathione Peroxidase | 2 Reduced glutathione + Hydrogen peroxide -> Oxidized glutathione + 2 Water | cytosol | 1.11.1.9 | WP_000219434.1 or WP_000219434.1 | -
OPAHir: 5-Oxoproline Amidohydrolase (ATP-Hydrolysing) (Ir) | 5-oxoprolinate + ATP + 2 Water -> ADP + L-glutamate + proton + hydrogenphosphate | cytosol | 3.5.2.9 | BCERE0011_RS25830 or WP_001209831.1 | -
GGTA: Gamma-glutamyltransferase | L-cysteinylglycine + L-glutamate -> Reduced glutathione + Water | cytosol | 2.3.2.2 | - | -
TPTHOR: trypanothione:hydroperoxide oxidoreductase | N1,N8-Bis(glutathionyl)spermidine + Hydroperoxide <-> Water + ROH + Trypanothione disulfide | cytosol | - | WP_000633710.1 or WP_000924420.1 | -